bin_9_metaspades (gzampieri/coco_paper): Nucleotide Metabolism
Organism: an organism or community that the file does not name
4 reactions and 4 genes.
The model file names no subsystems; reactions are grouped by the subsystem or pathway that their identifiers have in BiGG, VMH, KEGG or MetaCyc, so a group may be only a fragment of its pathway.

- AMP + Inorganic triphosphate <=> ADP + Diphosphate in the cytosol. Adenylate kinase (Inorganic triphosphate) (EC 2.7.4.3), encoded by bin_9_metaspades__34_23.
- CMP + H+ + H2O => Ammonium + UMP in the cytosol. CMP deaminase (EC 3.5.4.12), encoded by bin_9_metaspades__6_53.
- ATP + Ammonium + UTP => ADP + CTP + 2 H+ + Phosphate in the cytosol. CTP synthase  NH3 (EC 6.3.4.2), encoded by bin_9_metaspades__63_3.
- H+ + H2O + 5-Methylcytosine <=> Ammonium + Thymine in the cytosol. 5-Methylcytosine aminohydrolase (EC 3.5.4.1), encoded by bin_9_metaspades__24_8.

Genes: bin_9_metaspades__34_23, bin_9_metaspades__6_53, bin_9_metaspades__63_3, bin_9_metaspades__24_8